One subsystem of GCA_014931415.1 (dienerlab/2026_strain_course), a genome-scale metabolic model of an organism or community that the file does not name: 4 reactions and 4 genes.

1. L-Glutamate:ammonia ligase (ADP-forming), EC 6.3.1.2
   NH3 + ATP + L-Glutamate -> Phosphate + H+ + ADP + L-Glutamine  (cytosol)
   Genes: CP063121_1_249

2. L-Aspartate ammonia-lyase, EC 4.3.1.1
   L-Aspartate -> NH3 + Fumarate  (cytosol)
   Genes: CP063121_1_1794 or CP063121_1_473 or CP063121_1_914

3. glutamine synthetase, putative, EC 6.3.1.2
   NH3 + ATP + Undecaprenyl-diphospho-N-acetylmuramoyl-(N-acetylglucosamine)-L-alanyl-D-glutamyl-L-lysyl-D-alanyl-D-alanine -> Phosphate + H+ + ADP + Undecaprenyl-diphospho-N-acetylmuramoyl-(N-acetylglucosamine)-L-alanyl-D-glutaminyl-L-lysyl-D-alanyl-D-alanine  (cytosol)
   Genes: CP063121_1_249

4. glutamine synthetase, putative, EC 6.3.1.2
   NH3 + ATP + Undecaprenyl-diphospho-N-acetylmuramoyl--N-acetylglucosamine-L-ala-D-glu-meso-2-6-diaminopimeloyl-D-ala-D-ala -> Phosphate + H+ + ADP + Undecaprenyl-diphospho-N-acetylmuramoyl-(N-acetylglucosamine)-L-alanyl-D-glutaminyl-meso-2,6-diaminopimeloyl-D-alanyl-D-alanine  (cytosol)
   Genes: CP063121_1_249

Subsystem: L-aspartate degradation II (aerobic)